The Consensus Genome-Scale Metabolic Model of Yeast (hongzhonglu/digital_cell_course): Ubiquinone and other terpenoid-quinone biosynthesis
Organism: Saccharomyces cerevisiae S288C
6 reactions and 8 genes.

- 3-hexaprenyl-4-hydroxybenzoic acid + 0.5 oxygen → 3-hexaprenyl-4,5-dihydroxybenzoic acid in the cytoplasm. 3-hexaprenyl-4,5-dihydroxybenzoate hydroxylase, encoded by YAH1 or ARH1. PMID 15792955. KEGG R06865; MetaNetX MNXR110601.
- 4-hydroxybenzoyl-CoA + H2O → 4-hydroxybenzoate + CoA + H+ in the mitochondrion. 4-hydroxybenzoate formation, no gene assigned. PMID 11583838. KEGG R01301; MetaNetX MNXR95011.
- geranylgeranyl diphosphate + isopentenyl diphosphate → diphosphate + pentaprenyl diphosphate in the cytoplasm. geranylgeranyltranstransferase, no gene assigned. PMID 15792955. KEGG R07475; MetaNetX MNXR100137.
- 2-hexaprenyl-6-methoxy-3-methyl-1,4-benzoquinone + H+ + NADH + oxygen → 2-hexaprenyl-5-hydroxy-6-methoxy-3-methyl-1,4-benzoquinone + H2O + NAD in the mitochondrion. quinone oxidoreductase (EC 1.14.13.-, 2.1.1.114, 2.1.1.201, 2.1.1.64, 2.7.-.-), encoded by COQ4 and COQ6 and COQ9 and COQ5 and COQ3 and CAT5.
- 2-hexaprenyl-5-hydroxy-6-methoxy-3-methyl-1,4-benzoquinone + H+ + S-adenosyl-L-methionine → S-adenosyl-L-homocysteine + ubiquinol-6 in the mitochondrion. hexaprenyldihydroxybenzoate methyltransferase (EC 1.14.13.-, 2.1.1.114, 2.1.1.201, 2.1.1.64, 2.7.-.-), encoded by COQ4 and COQ6 and COQ9 and COQ5 and COQ3 and CAT5.
- chorismate → 4-hydroxybenzoate + pyruvate in the cytoplasm. chorismate pyruvate lyase, no gene assigned. KEGG R01302; MetaNetX MNXR96711.